KBase model GCF_000014125.1: Inorganic Ion Transport and Metabolism
Organism: Clostridium novyi NT
6 reactions and 5 genes.
The model file names no subsystems; reactions are grouped by the subsystem or pathway that their identifiers have in BiGG, VMH, KEGG or MetaCyc, so a group may be only a fragment of its pathway.

- H2O [cytosol] + ATP [cytosol] + Cd2+ [cytosol] => ADP [cytosol] + Phosphate [cytosol] + H+ [cytosol] + Cd2+ [extracellular space]. Cadmium-translocating P-type ATPase (EC 3.6.3.3, 3.6.3.46, 3.A.3.-.-), encoded by NT01CX_RS10595.
- H2O [cytosol] + ATP [cytosol] + Fe2+ [extracellular space] => ADP [cytosol] + Phosphate [cytosol] + H+ [cytosol] + Fe2+ [cytosol]. iron (II) transport via ABC system, encoded by feoB and feoB and feoB.
- H2O [cytosol] + ATP [cytosol] + Zn2+ [extracellular space] => ADP [cytosol] + Phosphate [cytosol] + Zn2+ [cytosol] + H+ [cytosol]. zinc transport via ABC system (EC 3.A.1.15.-, 7.2.2.s), encoded by NT01CX_RS00710 and NT01CX_RS10040 and NT01CX_RS00715.
- H2O [cytosol] + ATP [cytosol] + fe3 [extracellular space] => ADP [cytosol] + Phosphate [cytosol] + H+ [cytosol] + fe3 [cytosol]. ATP phosphohydrolase (ferric-ion-transporting) (EC 3.6.3.30, 7.2.2.e), no gene assigned.
- H2O [cytosol] + ATP [cytosol] + Hg2+ [cytosol] => ADP [cytosol] + Phosphate [cytosol] + H+ [cytosol] + Hg2+ [extracellular space]. Mercury (Hg+2) ABC transporter, encoded by NT01CX_RS10595.
- Sulfate + H+ => 2 O2 + H2S in the cytosol. Hydrogen sulfide oxidation, no gene assigned.

Genes: NT01CX_RS10595, feoB, NT01CX_RS00710, NT01CX_RS10040, NT01CX_RS00715